One subsystem of 1262942.0 (lanl/friendlyNets), a genome-scale metabolic model of Roseburia sp. CAG:182: 8 reactions and 12 genes.
The model file names no subsystems; reactions are grouped by the subsystem or pathway that their identifiers have in BiGG, VMH, KEGG or MetaCyc, so a group may be only a fragment of its pathway.

1. 2-Deoxy-D-ribose 1-phosphate 1,5-phosphomutase, EC 5.4.2.7
   deoxyribose-1-phosphate <=> deoxyribose-5-phosphate  (cytosol)
   Genes: CDF41660.1

2. 2-deoxy-D-ribose-5-phosphate acetaldehyde-lyase (D-glyceraldehyde-3-phosphate-forming), EC 4.1.2.4
   deoxyribose-5-phosphate <=> Acetaldehyde + Glyceraldehyde3-phosphate  (cytosol)
   Genes: CDF43080.1

3. sedoheptulose-7-phosphate:D-glyceraldehyde-3-phosphate glyceronetransferase, EC 2.2.1.2
   Sedoheptulose7-phosphate + Glyceraldehyde3-phosphate <=> D-fructose-6-phosphate + D-Erythrose4-phosphate  (cytosol)
   Genes: CDF42592.1 or CDF42593.1 or CDF42590.1

4. Sedoheptulose-7-phosphate:D-glyceraldehyde-3-phosphate glycolaldehyde transferase, EC 2.2.1.1
   Glyceraldehyde3-phosphate + Sedoheptulose7-phosphate <=> ribose-5-phosphate + D-Xylulose5-phosphate  (cytosol)
   Genes: CDF42595.1 or CDF41503.1 or CDF41504.1 or CDF42594.1

5. D-ribose-5-phosphate aldose-ketose-isomerase, EC 5.3.1.6
   ribose-5-phosphate <=> D-Ribulose5-phosphate  (cytosol)
   Genes: CDF41864.1

6. D-Ribulose-5-phosphate 3-epimerase, EC 5.1.3.1
   D-Ribulose5-phosphate <=> D-Xylulose5-phosphate  (cytosol)
   Genes: CDF41852.1

7. ATP:D-ribose-5-phosphate diphosphotransferase, EC 2.7.6.1
   ATP + ribose-5-phosphate <=> AMP + H+ + PRPP  (cytosol)
   Genes: CDF42128.1

8. D-Ribose 1,5-phosphomutase, EC 5.4.2.2, 5.4.2.7
   Ribose 1-phosphate <=> ribose-5-phosphate  (cytosol)
   Genes: CDF41660.1

Genes: CDF41864.1, CDF41852.1, CDF42592.1, CDF42593.1, CDF42590.1, CDF41660.1, CDF43080.1, CDF42128.1, CDF42595.1, CDF41503.1, CDF41504.1, CDF42594.1

Subsystem: Pentose phosphate pathway